SRR9206123.asm1 (Gibbons-Lab/2021_microbiome_course_data): Cofactor and Prosthetic Group Biosynthesis
Organism: an organism or community that the file does not name
91 reactions and 77 genes.
The model file names no subsystems; reactions are grouped by the subsystem or pathway that their identifiers have in BiGG, VMH, KEGG or MetaCyc, so a group may be only a fragment of its pathway.

1. 4-aminobenzoate synthase (ADCL), EC 4.1.3.38
   4-amino-4-deoxychorismate → 4-Aminobenzoate + H+ + Pyruvate  (cytosol)
   Genes: k141_45_87 or k141_50_31
   Rhea 16201, 16202; KEGG R05553; MetaNetX MNXR95436

2. Dihydropteroate synthase (DHPS2), EC 2.5.1.15
   4-Aminobenzoate + 6-hydroxymethyl-dihydropterin pyrophosphate → Dihydropteroate + Diphosphate  (cytosol)
   Genes: k141_42_204
   Rhea 19949, 19950; KEGG R03067; MetaNetX MNXR140085

3. Dihydrofolate synthase (DHFS), EC 6.3.2.12, 6.3.2.17
   ATP + Dihydropteroate + L-Glutamate → ADP + 7,8-Dihydrofolate + H+ + Phosphate  (cytosol)
   Genes: k141_46_47
   Rhea 23584, 23585; KEGG R02237; MetaNetX MNXR140043

4. Dihydrofolate reductase (DHFR), EC 1.5.1.3
   7,8-Dihydrofolate + H+ + NADPH ⇌ NADP+ + 5,6,7,8-Tetrahydrofolate  (cytosol)
   Genes: k141_2_133 or k141_2_134 or k141_42_204 or k141_47_57
   Rhea 15009, 15010; KEGG R00939; MetaNetX MNXR97401

5. 1-deoxy-D-xylulose 5-phosphate synthase (DXPS), EC 2.2.1.7
   Glyceraldehyde 3-phosphate + H+ + Pyruvate → CO2 + 1-deoxy-D-xylulose 5-phosphate  (cytosol)
   Genes: k141_46_159
   Rhea 12605, 12606; KEGG R05636; MetaNetX MNXR97831

6. 1-deoxy-D-xylulose reductoisomerase (DXPRIi), EC 1.1.1.267
   1-deoxy-D-xylulose 5-phosphate + H+ + NADPH → 2-C-methyl-D-erythritol 4-phosphate + NADP+  (cytosol)
   Genes: k141_42_190
   Rhea 13717, 13718; KEGG R05688; MetaNetX MNXR97830

7. 2-C-methyl-D-erythritol 4-phosphate cytidylyltransferase (MEPCT), EC 2.7.7.60
   2-C-methyl-D-erythritol 4-phosphate + CTP + H+ → 4-(cytidine 5'-diphospho)-2-C-methyl-D-erythritol + Diphosphate  (cytosol)
   Genes: k141_58_124
   Rhea 13429, 13430; KEGG R05633; MetaNetX MNXR96807

8. 4-(cytidine 5'-diphospho)-2-C-methyl-D-erythritol kinase (CDPMEK), EC 2.7.1.148
   4-(cytidine 5'-diphospho)-2-C-methyl-D-erythritol + ATP → 2-phospho-4-(cytidine 5'-diphospho)-2-C-methyl-D-erythritol + ADP + H+  (cytosol)
   Genes: k141_58_107
   Rhea 18437, 18438; KEGG R05634; MetaNetX MNXR96558

9. 2-C-methyl-D-erythritol 2,4-cyclodiphosphate synthase (MECDPS), EC 4.6.1.12
   2-phospho-4-(cytidine 5'-diphospho)-2-C-methyl-D-erythritol → 2-C-methyl-D-erythritol 2,4-cyclodiphosphate + CMP  (cytosol)
   Genes: k141_53_19
   Rhea 23864, 23865; KEGG R05637; MetaNetX MNXR101424

10. 2C-methyl-D-erythritol 2,4 cyclodiphosphate dehydratase (MECDPDH2)
   2-C-methyl-D-erythritol 2,4-cyclodiphosphate + NADH → 1-hydroxy-2-methyl-2-(E)-butenyl 4-diphosphate + H2O + NAD+  (cytosol)
   Genes: k141_46_126
   MetaNetX MNXR101448

11. 1-hydroxy-2-methyl-2-(E)-butenyl 4-diphosphate reductase (dmpp) (DMPPS), EC 1.17.1.2
   1-hydroxy-2-methyl-2-(E)-butenyl 4-diphosphate + H+ + NADH → Dimethylallyl diphosphate + H2O + NAD+  (cytosol)
   Genes: k141_46_345 or k141_46_42
   MetaNetX MNXR97524

12. Dimethylallyltranstransferase (DMATT), EC 2.5.1.1
   Dimethylallyl diphosphate + Isopentenyl diphosphate → Geranyl diphosphate + Diphosphate  (cytosol)
   Genes: k141_45_297 or k141_46_117
   Rhea 22408, 22409; KEGG R01658; MetaNetX MNXR97512

13. Geranyltranstransferase (GRTT), EC 2.5.1.10
   Geranyl diphosphate + Isopentenyl diphosphate → Farnesyl diphosphate + Diphosphate  (cytosol)
   Genes: k141_37_46 or k141_45_297 or k141_46_117
   Rhea 19361, 19362; KEGG R02003; MetaNetX MNXR99634

14. Octaprenyl pyrophosphate synthase (OCTDPS), EC 2.5.1.90
   Farnesyl diphosphate + 5 Isopentenyl diphosphate → All-trans-Octaprenyl diphosphate + 5 Diphosphate  (cytosol)
   Genes: k141_45_297
   Rhea 27798, 27799; KEGG R09248; MetaNetX MNXR102153

15. 1,4-dihydroxy-2-naphthoate octaprenyltransferase (DHNAOT4), EC 2.5.1.74
   1,4-Dihydroxy-2-naphthoate + H+ + All-trans-Octaprenyl diphosphate → 2-Demethylmenaquinol 8 + CO2 + Diphosphate  (cytosol)
   Genes: k141_45_307 and k141_59_71
   Rhea 30099, 30100; MetaNetX MNXR97408

16. S-adenosylmethione:2-demthylmenaquinole methyltransferase (menaquinone 8) (AMMQLT8), EC 2.1.1.163
   2-Demethylmenaquinol 8 + S-Adenosyl-L-methionine → S-Adenosyl-L-homocysteine + H+ + Menaquinol 8  (cytosol)
   Genes: k141_45_404
   Rhea 30063, 30064; MetaNetX MNXR95819

17. Hydroxybenzoate octaprenyltransferase (HBZOPT), EC 2.5.1.39
   4-Hydroxybenzoate + All-trans-Octaprenyl diphosphate → 3-Octaprenyl-4-hydroxybenzoate + Diphosphate  (cytosol)
   Genes: k141_59_71
   Rhea 27782, 27783; KEGG R05615; MetaNetX MNXR100566

18. Octaprenyl-hydroxybenzoate decarboxylase (OPHBDC), EC 4.1.1.98
   3-Octaprenyl-4-hydroxybenzoate + H+ → 2-Octaprenylphenol + CO2  (cytosol)
   Genes: k141_45_307 or k141_58_165
   Rhea 27778, 27779; KEGG R04986; MetaNetX MNXR102201

19. 2-Octaprenylphenol hydroxylase (OPHHX)
   2-Octaprenylphenol + 0.5 O2 → 2-Octaprenyl-6-hydroxyphenol  (cytosol)
   MetaNetX MNXR102203

20. Undecaprenyl diphosphate synthase (UDCPDPS), EC 2.5.1.31
   Farnesyl diphosphate + 8 Isopentenyl diphosphate + H+ → 8 Diphosphate + Undecaprenyl diphosphate  (cytosol)
   Genes: k141_37_46 or (k141_37_46 and k141_45_297)
   MetaNetX MNXR105043

21. 1-hydroxy-2-methyl-2-(E)-butenyl 4-diphosphate reductase (ipdp) (IPDPS), EC 1.17.1.2
   1-hydroxy-2-methyl-2-(E)-butenyl 4-diphosphate + H+ + NADH → H2O + Isopentenyl diphosphate + NAD+  (cytosol)
   Genes: k141_46_345 or k141_46_42
   MetaNetX MNXR100874

22. Pyridoxine 5'-phosphate synthase (PDX5PS)
   1-deoxy-D-xylulose 5-phosphate + NAD+ + O-Phospho-4-hydroxy-L-threonine → CO2 + 2 H2O + H+ + NADH + Pyridoxine 5'-phosphate + Phosphate  (cytosol)
   Genes: k141_37_44 or k141_46_332
   MetaNetX MNXR102439

23. Pyridoxine 5'-phosphate oxidase (anaerboic (PDX5PO2)
   NAD+ + Pyridoxine 5'-phosphate → H+ + NADH + Pyridoxal 5'-phosphate  (cytosol)
   MetaNetX MNXR102437

24. D-alanine transaminase (ALATA_D2)
   D-Alanine + Pyridoxal 5'-phosphate → Pyridoxamine 5'-phosphate + Pyruvate  (cytosol)
   Genes: k141_47_58
   Rhea 28562, 28563; KEGG R01147; MetaNetX MNXR95697

25. Alanine transaminase (ALATA_L2)
   L-Alanine + Pyridoxal 5'-phosphate → Pyridoxamine 5'-phosphate + Pyruvate  (cytosol)
   Genes: k141_47_58
   Rhea 30023, 30024; MetaNetX MNXR95699

26. Thiazole phosphate synthesis (THZPSN)
   ATP + L-Cysteine + 1-deoxy-D-xylulose 5-phosphate + L-Tyrosine → 4-Hydroxy-benzyl alcohol + 4-Methyl-5-(2-phosphoethyl)-thiazole + L-Alanine + AMP + CO2 + H2O + H+ + Diphosphate  (cytosol)
   MetaNetX MNXR104858

27. Thiamine-phosphate diphosphorylase (TMPPP), EC 2.5.1.3
   2-Methyl-4-amino-5-hydroxymethylpyrimidine diphosphate + 4-Methyl-5-(2-phosphoethyl)-thiazole + H+ → Diphosphate + Thiamin monophosphate  (cytosol)
   Rhea 22328, 22329; KEGG R03223; MetaNetX MNXR104908

28. Thiamine-phosphate kinase (TMPK), EC 2.7.4.16
   ATP + Thiamin monophosphate → ADP + Thiamine diphosphate  (cytosol)
   Genes: k141_13_55 or k141_22_7 or k141_46_352
   Rhea 15913, 15914; KEGG R00617; MetaNetX MNXR104907

29. Thiamin pyrophosphatase (TDP), EC 3.6.1.-, 3.6.1.15
   H2O + Thiamine diphosphate → H+ + Phosphate + Thiamin monophosphate  (cytosol)
   Genes: k141_45_102
   Rhea 27998, 27999; KEGG R00615; MetaNetX MNXR104756

30. S-adenosylmethione:2-demethylmenaquinone methyltransferase (AMMQT8_2)
   2-Demethylmenaquinone 8 + S-Adenosyl-L-methionine → S-Adenosyl-L-homocysteine + H+ + Menaquinone 8  (cytosol)
   Genes: k141_45_404
   MetaNetX MNXR95823

31. L-aspartate oxidase (ASPO4)
   L-Aspartate + Menaquinone 8 → H+ + Iminoaspartate + Menaquinol 8  (cytosol)
   Genes: k141_46_375
   Rhea 29191, 29192; MetaNetX MNXR96092

32. Quinolinate synthase (QULNS), EC 2.5.1.72
   Dihydroxyacetone phosphate + Iminoaspartate → 2 H2O + Phosphate + Quinolinate  (cytosol)
   Genes: k141_45_90
   Rhea 25888, 25889; KEGG R04292; MetaNetX MNXR103400

33. Nicotinate-nucleotide diphosphorylase (carboxylating) (NNDPR), EC 2.4.2.19
   2 H+ + 5-Phospho-alpha-D-ribose 1-diphosphate + Quinolinate → CO2 + Nicotinate D-ribonucleotide + Diphosphate  (cytosol)
   Genes: k141_2_9
   Rhea 12733, 12734; KEGG R03348; MetaNetX MNXR101980

34. Aspartate 1-decarboxylase (ASP1DC), EC 4.1.1.11, 4.1.1.15
   L-Aspartate + H+ → Beta-Alanine + CO2  (cytosol)
   Genes: k141_42_114 or k141_58_132
   Rhea 19497, 19498; KEGG R00489; MetaNetX MNXR96077

35. Pantothenate synthase (PANTS), EC 6.3.2.1
   Beta-Alanine + ATP + (R)-Pantoate → AMP + H+ + (R)-Pantothenate + Diphosphate  (cytosol)
   Genes: k141_58_131
   Rhea 10912, 10913; KEGG R02473; MetaNetX MNXR102345

36. Pantothenate kinase (PNTK), EC 2.7.1.33
   ATP + (R)-Pantothenate → D-4'-Phosphopantothenate + ADP + H+  (cytosol)
   Genes: k141_58_178
   Rhea 16373, 16374; KEGG R03018; MetaNetX MNXR103050

37. Phosphopantothenate-cysteine ligase (PPNCL2), EC 6.3.2.5
   D-4'-Phosphopantothenate + CTP + L-Cysteine → N-((R)-4-Phosphopantothenoyl)-L-cysteine + CMP + H+ + Diphosphate  (cytosol)
   Genes: k141_46_393
   Rhea 19397, 19398; KEGG R04231; MetaNetX MNXR103119

38. Phosphopantothenoylcysteine decarboxylase (PPCDC), EC 4.1.1.36
   N-((R)-4-Phosphopantothenoyl)-L-cysteine + H+ → CO2 + Pantetheine 4'-phosphate  (cytosol)
   Genes: k141_46_393
   Rhea 16793, 16794; KEGG R03269; MetaNetX MNXR103098

39. Pantetheine-phosphate adenylyltransferase (PTPATi), EC 2.7.7.3
   ATP + H+ + Pantetheine 4'-phosphate → Dephospho-CoA + Diphosphate  (cytosol)
   Genes: k141_32_53
   Rhea 19801, 19802; KEGG R03035; MetaNetX MNXR95892

40. Dephospho-CoA kinase (DPCOAK), EC 2.7.1.24
   ATP + Dephospho-CoA → ADP + CoA + H+  (cytosol)
   Genes: k141_42_205
   Rhea 18245, 18246; KEGG R00130; MetaNetX MNXR97762

41. L-aspartate oxidase (ASPO3)
   L-Aspartate + Ubiquinone-8 → H+ + Iminoaspartate + Ubiquinol-8  (cytosol)
   Genes: k141_46_375
   Rhea 28683, 28684; MetaNetX MNXR96091

42. L-aspartate oxidase (ASPO5), EC 1.5.99
   L-Aspartate + Fumarate → H+ + Iminoaspartate + Succinate  (cytosol)
   Genes: k141_46_375
   Rhea 30043, 30044; MetaNetX MNXR96093

43. L-aspartate oxidase (ASPO6), EC 1.4.3.16
   L-Aspartate + O2 → Hydrogen peroxide + H+ + Iminoaspartate  (cytosol)
   Genes: k141_46_375
   Rhea 25876, 25877; KEGG R00481; MetaNetX MNXR96094

44. Chorismate pyruvate lyase (CHRPL), EC 4.1.3.40
   Chorismate → 4-Hydroxybenzoate + Pyruvate  (cytosol)
   Rhea 16505, 16506; KEGG R01302; MetaNetX MNXR96711

45. 3,4-Dihydroxy-2-butanone-4-phosphate synthase (DB4PS), EC 4.1.99.12
   D-Ribulose 5-phosphate → 3,4-dihydroxy-2-butanone 4-phosphate + Formate  (cytosol)
   Genes: k141_59_145
   KEGG R07281; MetaNetX MNXR97178

46. Riboflavin synthase (RBFSa), EC 2.5.1.78, 2.5.1.9
   4-(1-D-Ribitylamino)-5-aminouracil + 3,4-dihydroxy-2-butanone 4-phosphate → 6,7-Dimethyl-8-(1-D-ribityl)lumazine + 2 H2O + Phosphate  (cytosol)
   Genes: k141_46_307 or k141_58_92 or (k141_46_307 and k141_58_92)
   KEGG R04457; MetaNetX MNXR97501

47. Riboflavin synthase (RBFSb), EC 2.5.1.9
   2 6,7-Dimethyl-8-(1-D-ribityl)lumazine → 4-(1-D-Ribitylamino)-5-aminouracil + Riboflavin C17H20N4O6  (cytosol)
   Genes: k141_46_307 or k141_58_92 or (k141_46_307 and k141_58_92)
   Rhea 20772, 20773; KEGG R00066; MetaNetX MNXR103430

48. Riboflavin kinase (RBFK), EC 2.7.1.26
   ATP + Riboflavin C17H20N4O6 → ADP + FMN C17H19N4O9P + H+  (cytosol)
   Genes: k141_58_135 or k141_59_28
   Rhea 14357, 14358; KEGG R00549; MetaNetX MNXR103429

49. FMN adenylyltransferase (FMNAT), EC 2.7.7.2
   ATP + FMN C17H19N4O9P + H+ → FAD + Diphosphate  (cytosol)
   Genes: k141_58_135 or k141_59_28
   Rhea 17237, 17238; KEGG R00161; MetaNetX MNXR95501

50. FMN reductase (FMNRx), EC 1.5.1.-, 1.5.1.36, 1.5.1.39, 1.5.1.41, 1.5.1.42
   FMN C17H19N4O9P + H+ + NADH → Reduced FMN + NAD+  (cytosol)
   Genes: k141_45_409
   Rhea 21620, 21621; KEGG R05705; MetaNetX MNXR99607

51. FMN reductase (FMNRx2), EC 1.5.1.-, 1.5.1.38, 1.5.1.39
   FMN C17H19N4O9P + H+ + NADPH → Reduced FMN + NADP+  (cytosol)
   Genes: k141_45_409 or k141_59_112
   Rhea 21624, 21625; KEGG R05706; MetaNetX MNXR99597

52. Erythrose 4-phosphate dehydrogenase (E4PD), EC 1.2.1.72
   D-Erythrose 4-phosphate + H2O + NAD+ ⇌ 4-Phospho-D-erythronate + 2 H+ + NADH  (cytosol)
   Genes: k141_46_494
   Rhea 12056, 12057; KEGG R01825; MetaNetX MNXR97842

53. Erythronate 4-phosphate (4per) dehydrogenase (PERD), EC 1.1.1.290
   4-Phospho-D-erythronate + NAD+ ⇌ H+ + NADH + 2-Oxo-3-hydroxy-4-phosphobutanoate  (cytosol)
   Genes: k141_2_182 or k141_59_117
   Rhea 18829, 18830; KEGG R04210; MetaNetX MNXR102495

54. O-Phospho-4-hydroxy-L-threonine:2-oxoglutarate aminotransferase (OHPBAT), EC 2.6.1.52
   L-Glutamate + 2-Oxo-3-hydroxy-4-phosphobutanoate ⇌ 2-Oxoglutarate + O-Phospho-4-hydroxy-L-threonine  (cytosol)
   Genes: k141_59_160
   Rhea 16573, 16574; KEGG R05085; MetaNetX MNXR102169

55. 2-succinyl-5-enolpyruvyl-6-hydroxy-3-cyclohexene-1-carboxylate synthase (SEPHCHCS), EC 2.2.1.9
   2-Oxoglutarate + H+ + Isochorismate → 2-succinyl-5-enolpyruvyl-6-hydroxy-3-cyclohexene-1-carboxylate + CO2  (cytosol)
   Rhea 25593, 25594; KEGG R08165; MetaNetX MNXR104329

56. 2-succinyl-6-hydroxy-2,4-cyclohexadiene 1-carboxylate synthase (SHCHCS3), EC 4.2.99.20
   2-succinyl-5-enolpyruvyl-6-hydroxy-3-cyclohexene-1-carboxylate → 2-Succinyl-6-hydroxy-2,4-cyclohexadiene-1-carboxylate + Pyruvate  (cytosol)
   Genes: k141_37_55
   Rhea 25597, 25598; KEGG R08166; MetaNetX MNXR111742

57. O-succinylbenzoate-CoA synthase (SUCBZS), EC 4.2.1.113
   2-Succinyl-6-hydroxy-2,4-cyclohexadiene-1-carboxylate → H2O + O-Succinylbenzoate  (cytosol)
   Rhea 10196, 10197; KEGG R04031; MetaNetX MNXR108605

58. O-succinylbenzoate-CoA ligase (SUCBZL), EC 6.2.1.26
   ATP + CoA + O-Succinylbenzoate → AMP + Diphosphate + O-Succinylbenzoyl-CoA  (cytosol)
   Genes: k141_59_73
   Rhea 17009, 17010; KEGG R04030; MetaNetX MNXR104612

59. Naphthoate synthase (NPHS), EC 4.1.3.36
   O-Succinylbenzoyl-CoA → CoA + 1,4-Dihydroxy-2-naphthoate  (cytosol)
   Rhea 15525, 15526; KEGG R04150; MetaNetX MNXR102012

60. 4-Hydroxy-L-threonine synthase (4HTHRS), EC 4.2.3.1
   H2O + O-Phospho-4-hydroxy-L-threonine → 4-Hydroxy-L-threonine + Phosphate  (cytosol)
   Genes: k141_28_30
   Rhea 30659, 30660; KEGG R05086; MetaNetX MNXR95024

61. GDP diphosphokinase (GDPDPK), EC 2.7.6.5
   ATP + GDP → AMP + H+ + Guanosine 3',5'-bis(diphosphate)  (cytosol)
   Genes: k141_45_351 or k141_59_196
   Rhea 28098, 28099; MetaNetX MNXR100088

62. Guanosine-3',5'-bis(diphosphate) 3'-diphosphatase (PPGPPDP), EC 3.1.7.2
   H2O + Guanosine 3',5'-bis(diphosphate) → GDP + Diphosphate  (cytosol)
   Genes: k141_59_196 or k141_59_63
   Rhea 14253, 14254; KEGG R00336; MetaNetX MNXR103109

63. Glutathione oxidoreductase (GTHOr), EC 1.8.1.7
   Oxidized glutathione + H+ + NADPH ⇌ 2 Reduced glutathione + NADP+  (cytosol)
   Genes: k141_15_1
   Rhea 11740, 11741; KEGG R00115; MetaNetX MNXR100098

64. Glutathione hydralase (periplasmic) (GTHRDHpp), EC 3.4.19.13
   Reduced glutathione + H2O → Cys Gly + L-Glutamate  (periplasm)
   Rhea 28807, 28808; KEGG R00494; MetaNetX MNXR100136

65. GTP cyclohydrolase I (GTPCI), EC 3.5.4.16
   GTP + H2O → 2-Amino-4-hydroxy-6-(erythro-1,2,3-trihydroxypropyl)dihydropteridine triphosphate + Formate + H+  (cytosol)
   Genes: k141_45_101
   Rhea 17473, 17474; KEGG R00424; MetaNetX MNXR100453

66. Dihydroneopterin triphosphate pyrophosphatase (DNTPPA), EC 3.6.1.67
   2-Amino-4-hydroxy-6-(erythro-1,2,3-trihydroxypropyl)dihydropteridine triphosphate + H2O → Dihydroneopterin monophosphate + H+ + Diphosphate  (cytosol)
   Genes: k141_13_20 or k141_2_214 or k141_46_93
   Rhea 25302, 25303; KEGG R04638; MetaNetX MNXR97680

67. Dihydroneopterin monophosphate dephosphorylase (DNMPPA), EC 3.6.1.-
   Dihydroneopterin monophosphate + H2O → Dihydroneopterin + Phosphate  (cytosol)
   Genes: k141_13_20 or k141_22_44 or k141_2_214 or k141_46_93
   Rhea 25306, 25307; KEGG R04621; MetaNetX MNXR126238

68. Dihydroneopterin aldolase reversible (DHNPA2r), EC 4.1.2.25
   Dihydroneopterin ⇌ 6-hydroxymethyl dihydropterin + Glycolaldehyde  (cytosol)
   Genes: k141_17_1
   Rhea 10540, 10541; KEGG R03504; MetaNetX MNXR125603

69. 6-hydroxymethyl-dihydropterin pyrophosphokinase (HPPK2), EC 2.7.6.3
   6-hydroxymethyl dihydropterin + ATP → 6-hydroxymethyl-dihydropterin pyrophosphate + AMP + H+  (cytosol)
   Genes: k141_45_29
   Rhea 11412, 11413; KEGG R03503; MetaNetX MNXR100694

70. GTP cyclohydrolase II (25drapp) (GTPCII2), EC 3.5.4.25
   GTP + 3 H2O → 2,5-Diamino-6-(ribosylamino)-4-(3H)-pyrimidinone 5'-phosphate + Formate + 2 H+ + Diphosphate  (cytosol)
   Genes: k141_59_145
   Rhea 23704, 23705; KEGG R00425; MetaNetX MNXR100455

71. Diaminohydroxyphosphoribosylaminopryrimidine deaminase (25drapp) (DHPPDA2), EC 3.5.4.26
   2,5-Diamino-6-(ribosylamino)-4-(3H)-pyrimidinone 5'-phosphate + H2O + H+ → 5-Amino-6-(5'-phosphoribosylamino)uracil + Ammonium  (cytosol)
   Rhea 21868, 21869; KEGG R03459; MetaNetX MNXR97435

72. 5-amino-6-(5-phosphoribosylamino)uracil reductase (APRAUR), EC 1.1.1.193
   5-Amino-6-(5'-phosphoribosylamino)uracil + H+ + NADPH → 5-Amino-6-(5'-phosphoribitylamino)uracil + NADP+  (cytosol)
   Genes: k141_39_35
   Rhea 17845, 17846; KEGG R03458; MetaNetX MNXR95898

73. Pyrimidine phosphatase (PMDPHT), EC 3.1.3.-, 3.1.3.104
   5-Amino-6-(5'-phosphoribitylamino)uracil + H2O → 4-(1-D-Ribitylamino)-5-aminouracil + Phosphate  (cytosol)
   Genes: k141_46_307 and k141_58_92
   Rhea 25197, 25198; KEGG R07280; MetaNetX MNXR96145

74. GTP diphosphokinase (GTPDPK), EC 2.7.6.5
   ATP + GTP → AMP + Guanosine 3'-diphosphate 5'-triphosphate + H+  (cytosol)
   Genes: k141_45_351 or k141_59_196
   Rhea 22088, 22089; KEGG R00429; MetaNetX MNXR100457

75. Guanosine 3'-diphosphate 5'-triphosphate 3'-diphosphatase (GDPTPDP), EC 3.1.7.2
   Guanosine 3'-diphosphate 5'-triphosphate + H2O → GTP + Diphosphate  (cytosol)
   Genes: k141_59_196 or k141_59_63
   Rhea 33055, 33056; MetaNetX MNXR100094

76. Isochorismate synthase (ICHORS), EC 5.4.4.2
   Chorismate ⇌ Isochorismate  (cytosol)
   Rhea 18985, 18986; KEGG R01717; MetaNetX MNXR100784

77. L threonine kinase (LTHRK), EC 2.7.1.177
   ATP + L-Threonine → ADP + H+ + L-Threonine O-3-phosphate  (cytosol)
   Genes: k141_59_218
   Rhea 33707, 33708; KEGG R06531; MetaNetX MNXR101251

78. 3-methyl-2-oxobutanoate hydroxymethyltransferase (MOHMT), EC 2.1.2.11
   3-Methyl-2-oxobutanoate + H2O + 5,10-Methylenetetrahydrofolate → 2-Dehydropantoate + 5,6,7,8-Tetrahydrofolate  (cytosol)
   Genes: k141_22_31
   Rhea 11824, 11825; KEGG R01226; MetaNetX MNXR101702

79. 2-dehydropantoate 2-reductase (DPR), EC 1.1.1.169
   2-Dehydropantoate + H+ + NADPH → NADP+ + (R)-Pantoate  (cytosol)
   Genes: k141_28_35
   Rhea 16233, 16234; KEGG R02472; MetaNetX MNXR97779

80. NAD diphosphatase (NADDP), EC 3.6.1.22, 3.6.1.9
   H2O + NAD+ → AMP + 2 H+ + NMN  (cytosol)
   Genes: k141_35_3 or k141_42_160
   Rhea 11800, 11801; KEGG R00103; MetaNetX MNXR101861

81. Nicotinamide-nucleotide adenylyltransferase (NMNAT), EC 2.7.7.1, 2.7.7.18
   ATP + H+ + NMN → NAD+ + Diphosphate  (cytosol)
   Genes: k141_59_163
   Rhea 21360, 21361; KEGG R00137; MetaNetX MNXR95841

82. Nicotinamide-nucleotide amidase (NMNDA), EC 3.5.1.42
   H2O + NMN → Ammonium + Nicotinate D-ribonucleotide  (cytosol)
   Genes: k141_2_184
   Rhea 12400, 12401; KEGG R02322; MetaNetX MNXR101969

83. NAD kinase (NADK), EC 2.7.1.23
   ATP + NAD+ → ADP + H+ + NADP+  (cytosol)
   Genes: k141_37_45
   Rhea 18629, 18630; KEGG R00104; MetaNetX MNXR101882

84. NAD nucleosidase (NADN), EC 3.2.2.5, 3.2.2.6, 3.5.1.-
   H2O + NAD+ → ADPribose + H+ + Nicotinamide  (cytosol)
   Rhea 16301, 16302; KEGG R00102; MetaNetX MNXR101888

85. NAD synthase (nh3) (NADS1), EC 6.3.1.5, 6.3.5.1
   ATP + Deamino-NAD+ + Ammonium → AMP + H+ + NAD+ + Diphosphate  (cytosol)
   Genes: k141_13_44 or k141_15_35
   Rhea 21188, 21189; KEGG R00189; MetaNetX MNXR101897

86. Ribosylnicotinamide kinase (RNMK), EC 2.7.1.22
   ATP + N Ribosylnicotinamide → ADP + H+ + NMN  (cytosol)
   Rhea 14017, 14018; KEGG R02324; MetaNetX MNXR104069

87. 4-amino-2-methyl-5-phosphomethylpyrimidine synthetase (AMPMS2)
   5-amino-1-(5-phospho-D-ribosyl)imidazole + H2O + NAD+ → 4-Amino-2-methyl-5-phosphomethylpyrimidine + 2 Formate + 3 H+ + NADH  (cytosol)
   MetaNetX MNXR142626

88. Phosphomethylpyrimidine kinase (PMPK), EC 2.7.4.7
   4-Amino-2-methyl-5-phosphomethylpyrimidine + ATP → 2-Methyl-4-amino-5-hydroxymethylpyrimidine diphosphate + ADP  (cytosol)
   MetaNetX MNXR143305

89. Glutamyl-tRNA reductase (GLUTRR), EC 1.2.1.70
   L-Glutamyl-tRNA(Glu) + H+ + NADPH → L-Glutamate 1-semialdehyde + NADP+ + TRNA (Glu)  (cytosol)
   KEGG R04109; MetaNetX MNXR100294

90. GSEALD
   L-Glutamate 1-semialdehyde + H2O + NADP+ → L-Glutamate + 2 H+ + NADPH  (cytosol)

91. Glutamyl-tRNA synthetase (GLUTRS), EC 6.1.1.17, 6.1.1.24
   ATP + L-Glutamate + TRNA (Glu) → AMP + L-Glutamyl-tRNA(Glu) + Diphosphate  (cytosol)
   Genes: k141_22_34 or k141_58_4
   KEGG R05578; MetaNetX MNXR100295